Gut microbiome atlas model msp_0585: Chlorocyclohexane and chlorobenzene degradation
Organism: Methanobrevibacter smithii 1 (metagenomic species pangenome msp_0585)
4 reactions.
The model file names no subsystems; reactions are grouped by the subsystem or pathway that their identifiers have in BiGG, VMH, KEGG or MetaCyc, so a group may be only a fragment of its pathway.

1. 1,3,4,6-Tetrachloro-1,4-cyclohexadiene chlorohydrolase (rxn03670), EC 3.8.1.5
   H2O + 1,3,4,6-Tetrachloro-1,4-cyclohexadiene <-> H+ + Cl- + 2,4,5-Trichloro-2,5-cyclohexadiene-1-ol  (cytosol)

2. rxn03671, EC 3.8.1.5
   H2O + 2,4,5-Trichloro-2,5-cyclohexadiene-1-ol <-> H+ + Cl- + 2,5-Dichloro-2,5-cyclohexadiene-1,4-diol  (cytosol)

3. beta-hexachlorocyclohexane halidohydrolase (rxn07484), EC 3.8.1.5
   H2O + beta-BHC <-> H+ + Cl- + beta-2,3,4,5,6-Pentachlorocyclohexanol  (cytosol)

4. beta-2,3,4,5,6-Pentachlorocyclohexanol halidohydrolase (rxn07485), EC 3.8.1.5
   H2O + beta-2,3,4,5,6-Pentachlorocyclohexanol <-> H+ + Cl- + beta-2,3,5,6-Tetrachloro-1,4-cyclohexanediol  (cytosol)